Peptidoglycan biosynthesis in Lactobacillus gasseri 130918
Subsystem of Lactobacillus gasseri 130918 (Tjmoutinho/Lactobacillus), a genome-scale metabolic model of Lactobacillus gasseri 130918. It holds 7 reactions and 4 genes.
The model file names no subsystems; reactions are grouped by the subsystem or pathway that their identifiers have in BiGG, VMH, KEGG or MetaCyc, so a group may be only a fragment of its pathway.

1. UDP-N-acetylmuramoyl-L-alanyl-D-glutamate:L-lysine gamma-ligase (ADP-forming), EC 6.3.2.7
   ATP + L-Lysine + UDP-N-acetylmuramoyl-L-alanyl-D-glutamate <-> ADP + Phosphate + H+ + UDP-N-acetylmuramoyl-L-alanyl-D-glutamyl-L-lysine  (cytosol)
   Genes: 1403312_._3_._peg_._486

2. Undecaprenyl-diphosphate phosphohydrolase, EC 3.6.1.27
   H2O + Bactoprenyl diphosphate -> Phosphate + 2 H+ + Undecaprenylphosphate  (cytosol)

3. UDPMurAc(oyl-L-Ala-D-gamma-Glu-L-Lys-D-Ala-D-Ala):undecaprenyl-phosphate phospho-N-acetylmuramoyl-pentapeptide-transferase, EC 2.7.8.13
   Undecaprenylphosphate + UDPMurAc(oyl-L-Ala-D-gamma-Glu-L-Lys-D-Ala-D-Ala) <-> UMP + MurAc(oyl-L-Ala-D-gamma-Glu-L-Lys-D-Ala-D-Ala)-diphospho- undecaprenol  (cytosol)
   Genes: 1403312_._3_._peg_._677

4. UDP-N-acetylmuramoyl-L-alanyl-gamma-D-glutamyl-meso-2,6-diaminopimeloyl-D-alanyl-D-alanine:undecaprenyl-phosphate phospho-N-acetylmuramoyl-pentapeptide-transferase, EC 2.7.8.13
   Undecaprenylphosphate + UDP-N-acetylmuramoyl-L-alanyl-D-glutamyl-6-carboxy-L-lysyl-D-alanyl- D-alanine <-> UMP + Undecaprenyl-diphospho-N-acetylmuramoyl-L-alanyl-D-glutamyl-meso-2-6-diaminopimeloyl-D-alanyl-D-alanine  (cytosol)
   Genes: 1403312_._3_._peg_._677

5. UDP-N-acetyl-D-glucosamine:undecaprenyl-diphospho-N-acetylmuramoyl-L-alanyl-gamma-D-glutamyl-meso-2,6-diaminopimeloyl-D-alanyl-D-alanine 4-beta-N-acetylglucosaminlytransferase, EC 2.4.1.227
   UDP-N-acetylglucosamine + Undecaprenyl-diphospho-N-acetylmuramoyl-L-alanyl-D-glutamyl-meso-2-6-diaminopimeloyl-D-alanyl-D-alanine <-> UDP + Undecaprenyl-diphospho-N-acetylmuramoyl--N-acetylglucosamine-L-ala-D-glu-meso-2-6-diaminopimeloyl-D-ala-D-ala  (cytosol)
   Genes: 1403312_._3_._peg_._679

6. UDP-N-acetyl-D-glucosamine:N-acetyl-alpha-D-muramyl(oyl-L-Ala-gamma-D-Glu-L-Lys-D-Ala-D-Ala)-diphosphoundecaprenol 4-beta-N-acetylglucosaminlytransferase, EC 2.4.1.227
   UDP-N-acetylglucosamine + MurAc(oyl-L-Ala-D-gamma-Glu-L-Lys-D-Ala-D-Ala)-diphospho- undecaprenol <-> UDP + Undecaprenyl-diphospho-N-acetylmuramoyl-(N-acetylglucosamine)-L-alanyl-gamma-D-glutamyl-L-lysyl-D-alanyl-D-alanine  (cytosol)
   Genes: 1403312_._3_._peg_._679

7. Undecaprenyl-diphospho-N-acetylmuramoyl-(N-acetylglucosamine)-L-alanyl-gamma-D-glutamyl-L-lysyl-D-alanyl-D-alanine:ammonia ligase (ADP-forming), EC 6.3.5.-
   ATP + NH3 + Undecaprenyl-diphospho-N-acetylmuramoyl-(N-acetylglucosamine)-L-alanyl-gamma-D-glutamyl-L-lysyl-D-alanyl-D-alanine -> ADP + Phosphate + H+ + Undecaprenyl-diphospho-N-acetylmuramoyl-(N-acetylglucosamine)-L-alanyl-D-isoglutaminyl-L-lysyl-D-alanyl-D-alanine  (cytosol)
   Genes: 1403312_._3_._peg_._492

Genes: 1403312_._3_._peg_._679, 1403312_._3_._peg_._677, 1403312_._3_._peg_._486, 1403312_._3_._peg_._492